One subsystem of Path2Models BMID000000142189, a genome-scale metabolic model of Candidatus Arthromitus sp. SFB-mouse-Yit: 3 reactions and 4 genes.
The model assigns no subsystems; reactions are grouped by the KEGG pathway of their KEGG reaction, so a group may be only a fragment of its pathway. Arrows are two-way because the pipeline did not curate directions.

reaction | equation | compartment | EC | gene rule | PMID
acetyl-CoA:phosphate acetyltransferase | CoA + acetyl phosphate(2-) <-> acetyl-CoA(4-) + phosphate | intracellular | 2.3.1.8 | MOUSESFB_0585 | -
ATP:acetate phosphotransferase | acetyl phosphate(2-) + ADP <-> acetate + ATP | intracellular | 2.7.2.1, 2.7.2.15 | MOUSESFB_0586 | -
L-glutamate:NAD+ oxidoreductase (deaminating) | H2O + NAD(+) + L-glutamate <-> H(+) + NADH(2-) + NH4(+) + 2-oxoglutarate | intracellular | 1.4.1.2, 1.4.1.3, 1.4.1.4 | MOUSESFB_1142 or MOUSESFB_0721 | -

Subsystem: Taurine and hypotaurine metabolism